One subsystem of Path2Models BMID000000141122, a genome-scale metabolic model of Brucella canis HSK A52141: 1 reaction.
The model assigns no subsystems; reactions are grouped by the KEGG pathway of their KEGG reaction, so a group may be only a fragment of its pathway. Arrows are two-way because the pipeline did not curate directions.

1. 2-trans,6-trans-farnesol:NADP+ 1-oxidoreductase, EC 1.1.1.216
   H(+) + (2E,6E)-farnesal + NADPH <=> (2E,6E)-farnesol + NADP(+)  (intracellular)

Subsystem: Sesquiterpenoid and triterpenoid biosynthesis